I46 (AGStecher/OMM12-Resource): ethanolamine utilization
Organism: [Clostridium] innocuum
21 reactions and 10 genes.

reaction | equation | compartment | EC | gene rule | PMID
rxn00225_c0: ATP:acetate phosphotransferase | ATP + Acetate <-> ADP + Acetylphosphate | cytosol | 2.7.2.1 | QQR26084_1 | -
rxn00173_c0: acetyl-CoA:phosphate acetyltransferase | Phosphate + Acetyl-CoA <-> CoA + Acetylphosphate | cytosol | 2.3.1.8 | QQR25015_1 or QQR26003_1 or QQR27922_1 | -
rxn00543_c0: Ethanol:NAD+ oxidoreductase | NAD + Ethanol <-> H+ + NADH + Acetaldehyde | cytosol | 1.1.1.1 | QQR24470_1 | -
rxn00171_c0: acetaldehyde:NAD+ oxidoreductase (CoA-acetylating) | NAD + CoA + Acetaldehyde <-> H+ + NADH + Acetyl-CoA | cytosol | 1.2.1.10 | - | -
rxn00763_c0: Glycerol:NAD+ oxidoreductase | NAD + Glycerol <-> H+ + NADH + D-Glyceraldehyde | cytosol | 1.1.1.1 | QQR24470_1 or QQR25932_1 or QQR27501_1 or QQR27619_1 or QQR27739_1 or QQR27803_1 | -
rxn00869_c0: butanal:NAD+ oxidoreductase (CoA-acylating) | NAD + CoA + Butanal <-> H+ + NADH + Butyryl-CoA | cytosol | 1.2.1.10 | - | -
rxn01530_c0: Retinol:NAD+ oxidoreductase | NAD + Retinol <-> H+ + NADH + Retinal | cytosol | 1.1.1.1 | QQR24470_1 | -
rxn01710_c0: Propane-1,3-diol:NAD+ 1-oxidoreductase | H+ + NADH + Propanal <-> NAD + Optal | cytosol | 1.1.1.1 | QQR24470_1 | -
rxn01902_c0: Phenylethylalcohol:NAD+ oxidoreductase | NAD + 2-phenylethanol <-> H+ + NADH + alpha-Tolualdehyde | cytosol | 1.1.1.1 | QQR24470_1 | -
rxn02996_c0: 4-Hydroxyphenylethanol:NAD+ oxidoreductase | NAD + Tyrosol <-> H+ + NADH + 4-Hydroxyphenylacetaldehyde | cytosol | 1.1.1.1 | QQR24470_1 | -
rxn03282_c0: rxn03282 | NAD + 5beta-Cholestane-3alpha,7alpha,26-triol <-> H+ + NADH + 3alpha,7alpha-Dihydroxy-5beta-cholestan-26-al | cytosol | 1.1.1.1 | QQR24470_1 | -
rxn03333_c0: 3,4-Dihydroxyphenylethyleneglycol:NAD+ oxidoreductase | NAD + 3,4-Dihydroxyphenylethyleneglycol <-> H+ + NADH + 3,4-Dihydroxymandelaldehyde | cytosol | 1.1.1.1 | QQR24470_1 | -
rxn03955_c0: 3-Methylbutanol:NAD(P) oxidoreductase | NAD + Isoamyl alcohol <-> H+ + NADH + 3-Methylbutanal | cytosol | 1.1.1.1 | QQR24470_1 | -
rxn04726_c0: 1-hydroxymethylnaphthalene:NAD+ oxidoreductase | NAD + 1-Naphthalenemethanol <-> H+ + NADH + 1-Naphthaldehyde | cytosol | 1.1.1.1 | QQR24470_1 | -
rxn04736_c0: (2-naphthyl)methanol:NAD+ oxidoreductase | NAD + (2-Naphthyl)methanol <-> H+ + NADH + 2-Naphthaldehyde | cytosol | 1.1.1.1 | QQR24470_1 | -
rxn04908_c0: Trichloroethanol:NAD+ oxidoreductase | H+ + NADH + Chloral hydrate -> H2O + NAD + Trichloroethanol | cytosol | 1.1.1.1 | QQR24470_1 | -
rxn11809_c0: alcophosphamide:NAD+ oxidoreductase | H+ + NADH + Aldophosphamide <-> NAD + Alcophosphamide | cytosol | 1.1.1.1 | QQR24470_1 | -
rxn11834_c0: 2-phenyl-1,3-propanediol monocarbamate:NAD+ oxidoreductase | NAD + 2-Phenyl-1,3-propanediol monocarbamate <-> H+ + NADH + 3-Carbamoyl-2-phenylpropionaldehyde | cytosol | 1.1.1.1 | QQR24470_1 | -
rxn11838_c0: 4-hydroxy-5-phenyltetrahydro-1,3-oxazin-2-one:NAD+ oxidoreductase | NAD + 4-Hydroxy-5-phenyltetrahydro-1,3-oxazin-2-one <-> H+ + NADH + 5-Phenyl-1,3-oxazinane-2,4-dione | cytosol | 1.1.1.1 | QQR24470_1 | -
rxn14054_c0: trans-3-Chloro-2-propene-1-ol:NAD+ oxidoreductase | NAD + trans-3-Chloro-2-propene-1-ol <-> H+ + NADH + 3-Chloroallyl aldehyde | cytosol | 1.1.1.1 | QQR24470_1 | -
rxn14089_c0: cis-3-Chloro-2-propene-1-ol:NAD+ oxidoreductase | NAD + cis-3-Chloro-2-propene-1-ol <-> H+ + NADH + cis-3-Chloroallyl aldehyde | cytosol | 1.1.1.1 | QQR24470_1 | -